A KEGG organism pathway
Organism: Flavobacterium psychrophilum CSF259-93 (Prokaryotes > Bacteria > Bacteroidota > Flavobacterium) (part 1 of 2)
Genes are placed on KEGG's reference pathway by orthology. The organism may not use every step.

[Reaction sequence 1]
1) Pyruvate <=> (S)-2-Acetolactate. (S)-2-Acetolactate + CO2 <=> 2 Pyruvate (R00226, EC 2.2.1.6). Catalysed by acetolactate synthase I/II/III large subunit: FPSM_00491; acetolactate synthase I/III small subunit: FPSM_00490.
2) (S)-2-Acetolactate <=> 3-Hydroxy-3-methyl-2-oxobutanoic acid (R05071, EC 1.1.1.86). Catalysed by ketol-acid reductoisomerase: FPSM_00489.
3) 3-Hydroxy-3-methyl-2-oxobutanoic acid <=> (R)-2,3-Dihydroxy-3-methylbutanoate. (R)-2,3-Dihydroxy-3-methylbutanoate + NADP+ <=> 3-Hydroxy-3-methyl-2-oxobutanoic acid + NADPH + H+ (R04440, EC 1.1.1.86). Catalysed by ketol-acid reductoisomerase: FPSM_00489.
  Alternative to steps 2-3: (S)-2-Acetolactate => (R)-2,3-Dihydroxy-3-methylbutanoate. (R)-2,3-Dihydroxy-3-methylbutanoate + NADP+ <=> (S)-2-Acetolactate + NADPH + H+ (R04439, EC 1.1.1.86). Catalysed by ketol-acid reductoisomerase: FPSM_00489.
4) (R)-2,3-Dihydroxy-3-methylbutanoate <=> 3-Methyl-2-oxobutanoic acid. (R)-2,3-Dihydroxy-3-methylbutanoate <=> 3-Methyl-2-oxobutanoic acid + H2O (R04441, EC 4.2.1.9). Catalysed by dihydroxy-acid dehydratase: FPSM_00493.
5) 3-Methyl-2-oxobutanoic acid <=> L-Valine. L-Valine + 2-Oxoglutarate <=> 3-Methyl-2-oxobutanoic acid + L-Glutamate (R01214, EC 2.6.1.42). Catalysed by branched-chain amino acid aminotransferase: FPSM_00494, FPSM_00787, FPSM_01064.
6) New starting compound: 2-Oxobutanoate <=> (S)-2-Aceto-2-hydroxybutanoate. Pyruvate + 2-Oxobutanoate <=> (S)-2-Aceto-2-hydroxybutanoate + CO2 (R08648, EC 2.2.1.6). Catalysed by acetolactate synthase I/II/III large subunit: FPSM_00491; acetolactate synthase I/III small subunit: FPSM_00490.
7) (S)-2-Aceto-2-hydroxybutanoate <=> (R)-3-Hydroxy-3-methyl-2-oxopentanoate (R05069, EC 1.1.1.86). Catalysed by ketol-acid reductoisomerase: FPSM_00489.
8) (R)-3-Hydroxy-3-methyl-2-oxopentanoate <=> (R)-2,3-Dihydroxy-3-methylpentanoate. (R)-2,3-Dihydroxy-3-methylpentanoate + NADP+ <=> (R)-3-Hydroxy-3-methyl-2-oxopentanoate + NADPH + H+ (R05068, EC 1.1.1.86). Catalysed by ketol-acid reductoisomerase: FPSM_00489.
9) (R)-2,3-Dihydroxy-3-methylpentanoate <=> (S)-3-Methyl-2-oxopentanoic acid. (R)-2,3-Dihydroxy-3-methylpentanoate <=> (S)-3-Methyl-2-oxopentanoic acid + H2O (R05070, EC 4.2.1.9). Catalysed by dihydroxy-acid dehydratase: FPSM_00493.
10) (S)-3-Methyl-2-oxopentanoic acid <=> L-Isoleucine. L-Isoleucine + 2-Oxoglutarate <=> (S)-3-Methyl-2-oxopentanoic acid + L-Glutamate (R02199, EC 2.6.1.42). Catalysed by branched-chain amino acid aminotransferase: FPSM_00494, FPSM_00787, FPSM_01064.

[Reaction sequence 2]
1) 5-Phospho-alpha-D-ribose 1-diphosphate <=> 1-(5-Phospho-D-ribosyl)-ATP. 1-(5-Phospho-D-ribosyl)-ATP + Diphosphate <=> ATP + 5-Phospho-alpha-D-ribose 1-diphosphate (R01071, EC 2.4.2.17). Catalysed by ATP phosphoribosyltransferase: FPSM_01360.
2) 1-(5-Phospho-D-ribosyl)-ATP <=> Phosphoribosyl-AMP. 1-(5-Phospho-D-ribosyl)-ATP + H2O <=> Phosphoribosyl-AMP + Diphosphate (R04035, EC 3.6.1.31). Catalysed by phosphoribosyl-AMP cyclohydrolase / phosphoribosyl-ATP pyrophosphohydrolase: FPSM_01353.
3) Phosphoribosyl-AMP <=> 5-(5-Phospho-D-ribosylaminoformimino)-1-(5-phosphoribosyl)-imidazole-4-carboxamide. Phosphoribosyl-AMP + H2O <=> 5-(5-Phospho-D-ribosylaminoformimino)-1-(5-phosphoribosyl)-imidazole-4-carboxamide (R04037, EC 3.5.4.19). Catalysed by phosphoribosyl-AMP cyclohydrolase / phosphoribosyl-ATP pyrophosphohydrolase: FPSM_01353.
4) 5-(5-Phospho-D-ribosylaminoformimino)-1-(5-phosphoribosyl)-imidazole-4-carboxamide <=> N-(5'-Phospho-D-1'-ribulosylformimino)-5-amino-1-(5''-phospho-D-ribosyl)-4-imidazolecarboxamide (R04640, EC 5.3.1.16). Catalysed by phosphoribosylformimino-5-aminoimidazole carboxamide ribotide isomerase: FPSM_01355.
5) N-(5'-Phospho-D-1'-ribulosylformimino)-5-amino-1-(5''-phospho-D-ribosyl)-4-imidazolecarboxamide <=> D-erythro-1-(Imidazol-4-yl)glycerol 3-phosphate. N-(5'-Phospho-D-1'-ribulosylformimino)-5-amino-1-(5''-phospho-D-ribosyl)-4-imidazolecarboxamide + L-Glutamine <=> D-erythro-1-(Imidazol-4-yl)glycerol 3-phosphate + 1-(5'-Phosphoribosyl)-5-amino-4-imidazolecarboxamide + L-Glutamate (R04558, EC 4.3.2.10). Catalysed by imidazole glycerol-phosphate synthase subunit HisF: FPSM_01354; imidazole glycerol-phosphate synthase subunit HisH: FPSM_01356.
6) D-erythro-1-(Imidazol-4-yl)glycerol 3-phosphate <=> 3-(Imidazol-4-yl)-2-oxopropyl phosphate. D-erythro-1-(Imidazol-4-yl)glycerol 3-phosphate <=> 3-(Imidazol-4-yl)-2-oxopropyl phosphate + H2O (R03457, EC 4.2.1.19). Catalysed by imidazoleglycerol-phosphate dehydratase / histidinol-phosphatase: FPSM_01357.
7) 3-(Imidazol-4-yl)-2-oxopropyl phosphate <=> L-Histidinol phosphate. L-Histidinol phosphate + 2-Oxoglutarate <=> 3-(Imidazol-4-yl)-2-oxopropyl phosphate + L-Glutamate (R03243, EC 2.6.1.9). Catalysed by histidinol-phosphate aminotransferase: FPSM_01358.
8) L-Histidinol phosphate <=> L-Histidinol. L-Histidinol phosphate + H2O <=> L-Histidinol + Orthophosphate (R03013, EC 3.1.3.15). Catalysed by imidazoleglycerol-phosphate dehydratase / histidinol-phosphatase: FPSM_01357.
9) L-Histidinol <=> L-Histidinal. L-Histidinol + NAD+ <=> L-Histidinal + NADH + H+ (R03012, EC 1.1.1.23). Catalysed by histidinol dehydrogenase: FPSM_01359.
10) L-Histidinal <=> L-Histidine. L-Histidinal + H2O + NAD+ <=> L-Histidine + NADH + H+ (R01163, EC 1.1.1.23). Catalysed by histidinol dehydrogenase: FPSM_01359.

[Reaction sequence 3]
1) L-Glutamate <=> L-Glutamyl-tRNA(Glu). tRNA(Glu) + L-Glutamate + ATP <=> L-Glutamyl-tRNA(Glu) + Diphosphate + AMP (R05578, EC 6.1.1.17). Catalysed by glutamyl-tRNA synthetase: FPSM_02634.
2) L-Glutamyl-tRNA(Glu) <=> (S)-4-Amino-5-oxopentanoate. L-Glutamyl-tRNA(Glu) + NADPH + H+ <=> (S)-4-Amino-5-oxopentanoate + tRNA(Glu) + NADP+ (R04109, EC 1.2.1.70). Catalysed by glutamyl-tRNA reductase: FPSM_00046.
3) (S)-4-Amino-5-oxopentanoate <=> 5-Aminolevulinate. 5-Aminolevulinate <=> (S)-4-Amino-5-oxopentanoate (R02272, EC 5.4.3.8). Catalysed by glutamate-1-semialdehyde 2,1-aminomutase: FPSM_02114.
4) 5-Aminolevulinate <=> Porphobilinogen. 2 5-Aminolevulinate <=> Porphobilinogen + 2 H2O (R00036, EC 4.2.1.24). Catalysed by porphobilinogen synthase: FPSM_00037.
5) Porphobilinogen <=> Hydroxymethylbilane. 4 Porphobilinogen + H2O <=> Hydroxymethylbilane + 4 Ammonia (R00084, EC 2.5.1.61). Catalysed by hydroxymethylbilane synthase: FPSM_00045.
6) Hydroxymethylbilane <=> Uroporphyrinogen III. Hydroxymethylbilane <=> Uroporphyrinogen III + H2O (R03165, EC 4.2.1.75). Catalysed by uroporphyrinogen-III synthase: FPSM_00044, FPSM_00204.
7) Uroporphyrinogen III <=> Coproporphyrinogen III. Uroporphyrinogen III <=> Coproporphyrinogen III + 4 CO2 (R03197, EC 4.1.1.37). Catalysed by uroporphyrinogen decarboxylase: FPSM_00043.
8) Coproporphyrinogen III <=> Protoporphyrinogen IX. Coproporphyrinogen III + Oxygen <=> Protoporphyrinogen IX + 2 CO2 + 2 H2O (R03220, EC 1.3.3.3). Catalysed by coproporphyrinogen III oxidase: FPSM_00039. Alternatively: Coproporphyrinogen III + 2 S-Adenosyl-L-methionine <=> Protoporphyrinogen IX + 2 CO2 + 2 L-Methionine + 2 5'-Deoxyadenosine (R06895, EC 1.3.98.3). Catalysed by oxygen-independent coproporphyrinogen III oxidase: FPSM_02075.
9) Protoporphyrinogen IX => Protoporphyrin. Protoporphyrinogen IX + 3 Acceptor <=> Protoporphyrin + 3 Reduced acceptor (R12605, EC 1.3.99.-). Catalysed by protoporphyrinogen IX oxidase: FPSM_00049.
10) Protoporphyrin <=> Heme. Protoporphyrin + Fe2+ <=> Heme + 2 H+ (R00310, EC 4.98.1.1). Catalysed by protoporphyrin/coproporphyrin ferrochelatase: FPSM_00048.

[Reaction sequence 4]
1) Chorismate <=> Anthranilate. Chorismate + Ammonia <=> Anthranilate + Pyruvate + H2O (R00985, EC 4.1.3.27). Catalysed by anthranilate synthase component I: FPSM_01825; anthranilate synthase component II: FPSM_01826. Alternatively: Chorismate + L-Glutamine <=> Anthranilate + Pyruvate + L-Glutamate (R00986, EC 4.1.3.27). Catalysed by anthranilate synthase component I: FPSM_01825; anthranilate synthase component II: FPSM_01826.
2) Anthranilate <=> N-(5-Phospho-D-ribosyl)anthranilate. N-(5-Phospho-D-ribosyl)anthranilate + Diphosphate <=> Anthranilate + 5-Phospho-alpha-D-ribose 1-diphosphate (R01073, EC 2.4.2.18). Catalysed by anthranilate phosphoribosyltransferase: FPSM_01827.
3) N-(5-Phospho-D-ribosyl)anthranilate <=> 1-(2-Carboxyphenylamino)-1-deoxy-D-ribulose 5-phosphate (R03509, EC 5.3.1.24). Catalysed by phosphoribosylanthranilate isomerase: FPSM_01829.
4) 1-(2-Carboxyphenylamino)-1-deoxy-D-ribulose 5-phosphate <=> Indoleglycerol phosphate. 1-(2-Carboxyphenylamino)-1-deoxy-D-ribulose 5-phosphate <=> Indoleglycerol phosphate + CO2 + H2O (R03508, EC 4.1.1.48). Catalysed by indole-3-glycerol phosphate synthase: FPSM_01828.
5) Indoleglycerol phosphate <=> L-Tryptophan. L-Serine + Indoleglycerol phosphate <=> L-Tryptophan + D-Glyceraldehyde 3-phosphate + H2O (R02722, EC 4.2.1.20). Catalysed by tryptophan synthase alpha chain: FPSM_01832; tryptophan synthase beta chain: FPSM_01830.

[Reaction sequence 5]
1) L-Valine <=> 3-Methyl-2-oxobutanoic acid. Reaction R01214 (FPSM_00494, FPSM_00787, FPSM_01064), as in step 5 of reaction sequence 1.
2) 3-Methyl-2-oxobutanoic acid <=> 2-Dehydropantoate. 5,10-Methylenetetrahydrofolate + 3-Methyl-2-oxobutanoic acid + H2O <=> Tetrahydrofolate + 2-Dehydropantoate (R01226, EC 2.1.2.11). Catalysed by 3-methyl-2-oxobutanoate hydroxymethyltransferase: FPSM_01234, FPSM_01487.
3) 2-Dehydropantoate <=> (R)-Pantoate. (R)-Pantoate + NADP+ <=> 2-Dehydropantoate + NADPH + H+ (R02472, EC 1.1.1.169). Catalysed by 2-dehydropantoate 2-reductase: FPSM_01232.
4) New starting compound: L-Aspartate <=> beta-Alanine. L-Aspartate <=> beta-Alanine + CO2 (R00489, EC 4.1.1.11). Catalysed by aspartate 1-decarboxylase: FPSM_00116.
5) (R)-Pantoate + beta-Alanine <=> Pantothenate. ATP + (R)-Pantoate + beta-Alanine <=> AMP + Diphosphate + Pantothenate (R02473, EC 6.3.2.1). Catalysed by pantoate--beta-alanine ligase: FPSM_00117.

[Reaction sequence 6]
1) D-Glucose 1-phosphate <=> dTDP-glucose. dTTP + D-Glucose 1-phosphate <=> Diphosphate + dTDP-glucose (R02328, EC 2.7.7.24). Catalysed by glucose-1-phosphate thymidylyltransferase: FPSM_02205, FPSM_02583.
2) dTDP-glucose <=> dTDP-4-oxo-6-deoxy-D-glucose. dTDP-glucose <=> dTDP-4-oxo-6-deoxy-D-glucose + H2O (R06513, EC 4.2.1.46). Catalysed by dTDP-glucose 4,6-dehydratase: FPSM_02206, FPSM_02613.
3) dTDP-4-oxo-6-deoxy-D-glucose <=> dTDP-4-dehydro-beta-L-rhamnose (R06514, EC 5.1.3.13). Catalysed by dTDP-4-dehydrorhamnose 3,5-epimerase: FPSM_02615.
4) dTDP-4-dehydro-beta-L-rhamnose <=> dTDP-L-rhamnose. dTDP-L-rhamnose + NADP+ <=> dTDP-4-dehydro-beta-L-rhamnose + NADPH + H+ (R02777, EC 1.1.1.133). Catalysed by dTDP-4-dehydrorhamnose reductase: FPSM_02614.

[Reaction sequence 7]
1) Lycopene <=> gamma-Carotene (R05341, EC 5.5.1.19). Catalysed by lycopene beta-cyclase: FPSM_01915.
2) gamma-Carotene <=> beta-Carotene (R03824, EC 5.5.1.19). Catalysed by lycopene beta-cyclase: FPSM_01915.
3) beta-Carotene <=> beta-Cryptoxanthin. beta-Carotene + 2 Reduced ferredoxin + H+ + Oxygen <=> beta-Cryptoxanthin + 2 Oxidized ferredoxin + H2O (R07558, EC 1.14.15.24). Catalysed by beta-carotene 3-hydroxylase: FPSM_01919.
4) beta-Cryptoxanthin <=> Zeaxanthin. beta-Cryptoxanthin + 2 Reduced ferredoxin + H+ + Oxygen <=> Zeaxanthin + 2 Oxidized ferredoxin + H2O (R07559, EC 1.14.15.24). Catalysed by beta-carotene 3-hydroxylase: FPSM_01919.

[Reaction sequence 8]
1) Dimethylallyl diphosphate + Isopentenyl diphosphate <=> Geranyl diphosphate. Dimethylallyl diphosphate + Isopentenyl diphosphate <=> Diphosphate + Geranyl diphosphate (R01658, EC 2.5.1.1). Catalysed by geranylgeranyl diphosphate synthase, type II: FPSM_02534.
2) Geranyl diphosphate + Isopentenyl diphosphate <=> trans,trans-Farnesyl diphosphate. Geranyl diphosphate + Isopentenyl diphosphate <=> Diphosphate + trans,trans-Farnesyl diphosphate (R02003, EC 2.5.1.10). Catalysed by geranylgeranyl diphosphate synthase, type II: FPSM_02534.
3) trans,trans-Farnesyl diphosphate + Isopentenyl diphosphate <=> Geranylgeranyl diphosphate. trans,trans-Farnesyl diphosphate + Isopentenyl diphosphate <=> Diphosphate + Geranylgeranyl diphosphate (R02061, EC 2.5.1.29). Catalysed by geranylgeranyl diphosphate synthase, type II: FPSM_02534.

[Reaction sequence 9 (genes listed for only part of it)]
1) GTP <=> 2,5-Diamino-6-(5-phospho-D-ribosylamino)pyrimidin-4(3H)-one. GTP + 4 H2O <=> Formate + 2,5-Diamino-6-(5-phospho-D-ribosylamino)pyrimidin-4(3H)-one + 2 Orthophosphate (R00425, EC 3.5.4.25). Catalysed by 3,4-dihydroxy 2-butanone 4-phosphate synthase / GTP cyclohydrolase II: FPSM_01224.
2) 2,5-Diamino-6-(5-phospho-D-ribosylamino)pyrimidin-4(3H)-one <=> 5-Amino-6-(5'-phosphoribosylamino)uracil. 2,5-Diamino-6-(5-phospho-D-ribosylamino)pyrimidin-4(3H)-one + H2O <=> 5-Amino-6-(5'-phosphoribosylamino)uracil + Ammonia (R03459, EC 3.5.4.26). Catalysed by diaminohydroxyphosphoribosylaminopyrimidine deaminase / 5-amino-6-(5-phosphoribosylamino)uracil reductase: FPSM_00767.
3) 5-Amino-6-(5'-phosphoribosylamino)uracil <=> 5-Amino-6-(5'-phospho-D-ribitylamino)uracil. 5-Amino-6-(5'-phospho-D-ribitylamino)uracil + NADP+ <=> 5-Amino-6-(5'-phosphoribosylamino)uracil + NADPH + H+ (R03458, EC 1.1.1.193). Catalysed by diaminohydroxyphosphoribosylaminopyrimidine deaminase / 5-amino-6-(5-phosphoribosylamino)uracil reductase: FPSM_00767.
4) 5-Amino-6-(5'-phospho-D-ribitylamino)uracil <=> 5-Amino-6-(1-D-ribitylamino)uracil. Reaction R07280. No gene is listed for this step.
5) New starting compound: D-Ribulose 5-phosphate <=> L-3,4-Dihydroxybutan-2-one 4-phosphate. D-Ribulose 5-phosphate <=> L-3,4-Dihydroxybutan-2-one 4-phosphate + Formate (R07281, EC 4.1.99.12). Catalysed by 3,4-dihydroxy 2-butanone 4-phosphate synthase / GTP cyclohydrolase II: FPSM_01224.
6) 5-Amino-6-(1-D-ribitylamino)uracil + L-3,4-Dihydroxybutan-2-one 4-phosphate <=> 6,7-Dimethyl-8-(D-ribityl)lumazine. 5-Amino-6-(1-D-ribitylamino)uracil + L-3,4-Dihydroxybutan-2-one 4-phosphate <=> 6,7-Dimethyl-8-(D-ribityl)lumazine + 2 H2O + Orthophosphate (R04457, EC 2.5.1.78). Catalysed by 6,7-dimethyl-8-ribityllumazine synthase: FPSM_00789.
7) 6,7-Dimethyl-8-(D-ribityl)lumazine <=> Riboflavin. 2 6,7-Dimethyl-8-(D-ribityl)lumazine <=> Riboflavin + 5-Amino-6-(1-D-ribitylamino)uracil (R00066, EC 2.5.1.9). Catalysed by riboflavin synthase: FPSM_02512.
8) Riboflavin <=> FMN. ATP + Riboflavin <=> ADP + FMN (R00549, EC 2.7.1.26). Catalysed by riboflavin kinase / FMN adenylyltransferase: FPSM_00259.
9) FMN <=> FAD. ATP + FMN <=> Diphosphate + FAD (R00161, EC 2.7.7.2). Catalysed by riboflavin kinase / FMN adenylyltransferase: FPSM_00259.

[Reaction sequence 10 (genes listed for only part of it)]
1) L-Aspartate <=> 4-Phospho-L-aspartate. ATP + L-Aspartate <=> ADP + 4-Phospho-L-aspartate (R00480, EC 2.7.2.4). Catalysed by aspartate kinase: FPSM_00337; bifunctional aspartokinase / homoserine dehydrogenase 1: FPSM_00282.
2) 4-Phospho-L-aspartate <=> L-Aspartate 4-semialdehyde. L-Aspartate 4-semialdehyde + Orthophosphate + NADP+ <=> 4-Phospho-L-aspartate + NADPH + H+ (R02291, EC 1.2.1.11). Catalysed by aspartate-semialdehyde dehydrogenase: FPSM_01813.
3) L-Aspartate 4-semialdehyde <=> (2S,4S)-4-Hydroxy-2,3,4,5-tetrahydrodipicolinate. L-Aspartate 4-semialdehyde + Pyruvate <=> (2S,4S)-4-Hydroxy-2,3,4,5-tetrahydrodipicolinate + H2O (R10147, EC 4.3.3.7). Catalysed by 4-hydroxy-tetrahydrodipicolinate synthase: FPSM_00962.
4) (2S,4S)-4-Hydroxy-2,3,4,5-tetrahydrodipicolinate <=> 2,3,4,5-Tetrahydrodipicolinate. 2,3,4,5-Tetrahydrodipicolinate + NAD+ + H2O <=> (2S,4S)-4-Hydroxy-2,3,4,5-tetrahydrodipicolinate + NADH + H+ (R04198, EC 1.17.1.8). Catalysed by 4-hydroxy-tetrahydrodipicolinate reductase: FPSM_02040. Alternatively: 2,3,4,5-Tetrahydrodipicolinate + NADP+ + H2O <=> (2S,4S)-4-Hydroxy-2,3,4,5-tetrahydrodipicolinate + NADPH + H+ (R04199, EC 1.17.1.8). Catalysed by 4-hydroxy-tetrahydrodipicolinate reductase: FPSM_02040.
5) 2,3,4,5-Tetrahydrodipicolinate <=> LL-2,6-Diaminoheptanedioate. LL-2,6-Diaminoheptanedioate + 2-Oxoglutarate <=> 2,3,4,5-Tetrahydrodipicolinate + L-Glutamate + H2O (R07613, EC 2.6.1.83). Catalysed by LL-diaminopimelate aminotransferase: FPSM_00277.
6) LL-2,6-Diaminoheptanedioate <=> meso-2,6-Diaminoheptanedioate (R02735, EC 5.1.1.7). Catalysed by diaminopimelate epimerase: FPSM_02125.
7) meso-2,6-Diaminoheptanedioate <=> L-Lysine. Reaction R00451. No gene is listed for this step.

[Reaction sequence 11 (genes listed for only part of it)]
1) Chorismate <=> Isochorismate (R01717, EC 5.4.4.2). Catalysed by isochorismate synthase: FPSM_01665.
2) Isochorismate <=> 2-Succinyl-5-enolpyruvyl-6-hydroxy-3-cyclohexene-1-carboxylate. Isochorismate + 2-Oxoglutarate <=> 2-Succinyl-5-enolpyruvyl-6-hydroxy-3-cyclohexene-1-carboxylate + CO2 (R08165, EC 2.2.1.9). Catalysed by 2-succinyl-5-enolpyruvyl-6-hydroxy-3-cyclohexene-1-carboxylate synthase: FPSM_01132.
3) 2-Succinyl-5-enolpyruvyl-6-hydroxy-3-cyclohexene-1-carboxylate <=> (1R,6R)-6-Hydroxy-2-succinylcyclohexa-2,4-diene-1-carboxylate. Reaction R08166. No gene is listed for this step.
4) (1R,6R)-6-Hydroxy-2-succinylcyclohexa-2,4-diene-1-carboxylate <=> 2-Succinylbenzoate. Reaction R04031. No gene is listed for this step.
5) 2-Succinylbenzoate <=> 2-Succinylbenzoyl-CoA. ATP + 2-Succinylbenzoate + CoA <=> AMP + Diphosphate + 2-Succinylbenzoyl-CoA (R04030, EC 6.2.1.26). Catalysed by o-succinylbenzoate---CoA ligase: FPSM_01213.
6) 2-Succinylbenzoyl-CoA <=> 1,4-Dihydroxy-2-naphthoyl-CoA. 2-Succinylbenzoyl-CoA <=> 1,4-Dihydroxy-2-naphthoyl-CoA + H2O (R07263, EC 4.1.3.36). Catalysed by naphthoate synthase: FPSM_01865.
7) 1,4-Dihydroxy-2-naphthoyl-CoA <=> 1,4-Dihydroxy-2-naphthoate. 1,4-Dihydroxy-2-naphthoyl-CoA + H2O <=> 1,4-Dihydroxy-2-naphthoate + CoA (R07262, EC 3.1.2.28). Catalysed by 1,4-dihydroxy-2-naphthoyl-CoA hydrolase: FPSM_01664.
8) 1,4-Dihydroxy-2-naphthoate + all-trans-Polyprenyl diphosphate <=> Demethylmenaquinol. all-trans-Polyprenyl diphosphate + 1,4-Dihydroxy-2-naphthoate <=> Demethylmenaquinol + Diphosphate + CO2 (R10757, EC 2.5.1.74). Catalysed by 1,4-dihydroxy-2-naphthoate polyprenyltransferase: FPSM_01864.
9) Demethylmenaquinol <=> Menaquinol. Demethylmenaquinol + S-Adenosyl-L-methionine <=> Menaquinol + S-Adenosyl-L-homocysteine (R09736, EC 2.1.1.163). Catalysed by demethylmenaquinone methyltransferase / 2-methoxy-6-polyprenyl-1,4-benzoquinol methylase: FPSM_00363.

[Reaction sequence 12 (genes listed for only part of it)]
1) Phosphoenolpyruvate + D-Erythrose 4-phosphate <=> 2-Dehydro-3-deoxy-D-arabino-heptonate 7-phosphate. Reaction R01826. No gene is listed for this step.
2) 2-Dehydro-3-deoxy-D-arabino-heptonate 7-phosphate <=> 3-Dehydroquinate. 2-Dehydro-3-deoxy-D-arabino-heptonate 7-phosphate <=> 3-Dehydroquinate + Orthophosphate (R03083, EC 4.2.3.4). Catalysed by 3-dehydroquinate synthase: FPSM_01099.
3) 3-Dehydroquinate <=> 3-Dehydroshikimate. 3-Dehydroquinate <=> 3-Dehydroshikimate + H2O (R03084, EC 4.2.1.10). Catalysed by 3-dehydroquinate dehydratase II: FPSM_00775.
4) 3-Dehydroshikimate <=> Shikimate. Reaction R02413. No gene is listed for this step.
5) Shikimate <=> Shikimate 3-phosphate. ATP + Shikimate <=> ADP + Shikimate 3-phosphate (R02412, EC 2.7.1.71). Catalysed by shikimate kinase: FPSM_01913.
6) Shikimate 3-phosphate <=> 5-O-(1-Carboxyvinyl)-3-phosphoshikimate. Phosphoenolpyruvate + Shikimate 3-phosphate <=> Orthophosphate + 5-O-(1-Carboxyvinyl)-3-phosphoshikimate (R03460, EC 2.5.1.19). Catalysed by 3-phosphoshikimate 1-carboxyvinyltransferase: FPSM_00266.
7) 5-O-(1-Carboxyvinyl)-3-phosphoshikimate <=> Chorismate. 5-O-(1-Carboxyvinyl)-3-phosphoshikimate <=> Chorismate + Orthophosphate (R01714, EC 4.2.3.5). Catalysed by chorismate synthase: FPSM_01552.

[Reaction sequence 13 (genes listed for only part of it)]
1) Acetyl-CoA + Oxaloacetate <=> Citrate. Citrate + CoA <=> Acetyl-CoA + H2O + Oxaloacetate (R00351, EC 2.3.3.1). Catalysed by citrate synthase: FPSM_02219.
2) Citrate <=> cis-Aconitate. Citrate <=> cis-Aconitate + H2O (R01325, EC 4.2.1.3). Catalysed by aconitate hydratase A / 2-methylisocitrate dehydratase: FPSM_02076.
3) cis-Aconitate <=> Isocitrate. Isocitrate <=> cis-Aconitate + H2O (R01900, EC 4.2.1.3). Catalysed by aconitate hydratase A / 2-methylisocitrate dehydratase: FPSM_02076.
4) Isocitrate <=> Glyoxylate. Reaction R00479. No gene is listed for this step.
5) Acetyl-CoA + Glyoxylate => (S)-Malate. Reaction R00472 or R00473 then R10612. No gene is listed for this step.
6) (S)-Malate <=> Oxaloacetate. (S)-Malate + NAD+ <=> Oxaloacetate + NADH + H+ (R00342, EC 1.1.1.37). Catalysed by malate dehydrogenase: FPSM_01809.

[Reaction sequence 14 (genes listed for only part of it)]
1) L-Aspartate <=> 4-Phospho-L-aspartate. Reaction R00480 (FPSM_00337, FPSM_00282), as in step 1 of reaction sequence 10.
2) 4-Phospho-L-aspartate <=> L-Aspartate 4-semialdehyde. Reaction R02291 (FPSM_01813), as in step 2 of reaction sequence 10.
3) L-Aspartate 4-semialdehyde <=> L-Homoserine. L-Homoserine + NAD+ <=> L-Aspartate 4-semialdehyde + NADH + H+ (R01773, EC 1.1.1.3). Catalysed by bifunctional aspartokinase / homoserine dehydrogenase 1: FPSM_00282. Alternatively: L-Homoserine + NADP+ <=> L-Aspartate 4-semialdehyde + NADPH + H+ (R01775, EC 1.1.1.3). Catalysed by bifunctional aspartokinase / homoserine dehydrogenase 1: FPSM_00282.
4) L-Homoserine <=> O-Phospho-L-homoserine. Reaction R01771. No gene is listed for this step.
5) O-Phospho-L-homoserine <=> L-Threonine. Reaction R01466. No gene is listed for this step.

[Reaction sequence 15 (genes listed for only part of it)]
1) Acetyl-CoA <=> Acetoacetyl-CoA. 2 Acetyl-CoA <=> CoA + Acetoacetyl-CoA (R00238, EC 2.3.1.16, 2.3.1.9). Catalysed by acetyl-CoA C-acetyltransferase: FPSM_01228, FPSM_01545; acetyl-CoA acyltransferase: FPSM_01080.
2) Acetoacetyl-CoA + Acetyl-CoA <=> (S)-3-Hydroxy-3-methylglutaryl-CoA. Reaction R01978. No gene is listed for this step.
3) (S)-3-Hydroxy-3-methylglutaryl-CoA <=> (R)-Mevalonate. Reaction R02082. No gene is listed for this step.
4) (R)-Mevalonate <=> (R)-5-Phosphomevalonate. ATP + (R)-Mevalonate <=> ADP + (R)-5-Phosphomevalonate (R02245, EC 2.7.1.36). Catalysed by mevalonate kinase: FPSM_00349.
5) (R)-5-Phosphomevalonate <=> (R)-5-Diphosphomevalonate. Reaction R03245. No gene is listed for this step.
6) (R)-5-Diphosphomevalonate <=> Isopentenyl diphosphate. ATP + (R)-5-Diphosphomevalonate <=> ADP + Orthophosphate + Isopentenyl diphosphate + CO2 (R01121, EC 4.1.1.33). Catalysed by diphosphomevalonate decarboxylase: FPSM_00347.
7) Isopentenyl diphosphate <=> Dimethylallyl diphosphate (R01123, EC 5.3.3.2). Catalysed by isopentenyl-diphosphate Delta-isomerase: FPSM_01011.

[Reaction sequence 16]
1) Chorismate <=> Prephenate (R01715, EC 5.4.99.5). Catalysed by chorismate mutase: FPSM_00276.
2) Prephenate <=> Phenylpyruvate. Prephenate <=> Phenylpyruvate + H2O + CO2 (R01373, EC 4.2.1.51). Catalysed by prephenate dehydratase: FPSM_00278.
3) Phenylpyruvate <=> L-Phenylalanine. L-Phenylalanine + 2-Oxoglutarate <=> Phenylpyruvate + L-Glutamate (R00694, EC 2.6.1.1, 2.6.1.9). Catalysed by aspartate aminotransferase: FPSM_00449, FPSM_01111; histidinol-phosphate aminotransferase: FPSM_01358.

[Reaction sequence 17 (genes listed for only part of it)]
1) Lycopene <=> delta-Carotene. Reaction R06963. No gene is listed for this step.
2) delta-Carotene <=> alpha-Carotene (R06962, EC 5.5.1.19). Catalysed by lycopene beta-cyclase: FPSM_01915.
3) alpha-Carotene <=> Zeinoxanthin. alpha-Carotene + 2 Reduced ferredoxin + H+ + Oxygen <=> Zeinoxanthin + 2 Oxidized ferredoxin + H2O (R07530, EC 1.14.15.24). Catalysed by beta-carotene 3-hydroxylase: FPSM_01919.
4) Zeinoxanthin <=> Lutein. Reaction R07531. No gene is listed for this step.

[Further reactions]
  3-Oxo-OPC8-CoA <=> OPC6-CoA. OPC6-CoA + Acetyl-CoA <=> CoA + 3-Oxo-OPC8-CoA (R07891, EC 2.3.1.16). Catalysed by acetyl-CoA acyltransferase: FPSM_01080.
  3-Oxo-OPC6-CoA <=> OPC4-CoA. OPC4-CoA + Acetyl-CoA <=> CoA + 3-Oxo-OPC6-CoA (R07895, EC 2.3.1.16). Catalysed by acetyl-CoA acyltransferase: FPSM_01080.
  3-Oxo-OPC4-CoA <=> (+)-7-Isojasmonic acid CoA. (+)-7-Isojasmonic acid CoA + Acetyl-CoA <=> CoA + 3-Oxo-OPC4-CoA (R07899, EC 2.3.1.16). Catalysed by acetyl-CoA acyltransferase: FPSM_01080.
  15-cis-Phytoene <=> all-trans-Phytofluene. 15-cis-Phytoene + Acceptor <=> all-trans-Phytofluene + Reduced acceptor (R09692, EC 1.3.99.28, 1.3.99.29, 1.3.99.31). Catalysed by phytoene desaturase: FPSM_01917.
  all-trans-Phytofluene <=> all-trans-zeta-Carotene. all-trans-Phytofluene + Acceptor <=> all-trans-zeta-Carotene + Reduced acceptor (R04787, EC 1.3.99.28, 1.3.99.29, 1.3.99.31). Catalysed by phytoene desaturase: FPSM_01917.
  all-trans-zeta-Carotene <=> all-trans-Neurosporene. all-trans-zeta-Carotene + Reduced acceptor + Oxygen <=> all-trans-Neurosporene + 2 H2O + Acceptor (R04798, EC 1.3.99.26, 1.3.99.28, 1.3.99.31). Catalysed by phytoene desaturase: FPSM_01917.
  all-trans-Neurosporene <=> Lycopene. all-trans-Neurosporene + Reduced acceptor + Oxygen <=> Lycopene + Acceptor + 2 H2O (R04800, EC 1.3.99.26, 1.3.99.31). Catalysed by phytoene desaturase: FPSM_01917.
  (S)-3-Hydroxy-3-methylglutaryl-CoA <=> (R)-Mevalonate. (R)-Mevalonate + CoA + 2 NAD+ <=> (S)-3-Hydroxy-3-methylglutaryl-CoA + 2 NADH + 2 H+ (R02081, EC 1.1.1.88). Catalysed by hydroxymethylglutaryl-CoA reductase: FPSM_02467.
  Glycine <=> L-Serine. 5,10-Methylenetetrahydrofolate + Glycine + H2O <=> Tetrahydrofolate + L-Serine (R00945, EC 2.1.2.1). Catalysed by glycine hydroxymethyltransferase: FPSM_01641.
  Glycine <=> Ammonia. Glycine + Tetrahydrofolate + NAD+ <=> 5,10-Methylenetetrahydrofolate + Ammonia + CO2 + NADH + H+ (R01221, EC 1.4.1.27). Catalysed by glycine cleavage system P protein (glycine dehydrogenase): FPSM_02287; dihydrolipoyl dehydrogenase: FPSM_01070, FPSM_01615; glycine cleavage system T protein (aminomethyltransferase): FPSM_01542; glycine cleavage system H protein: FPSM_00667.
  2-Methoxy-6-all-trans-polyprenyl-1,4-benzoquinol <=> 5-Methoxy-2-methyl-3-(all-trans-polyprenyl)benzene-1,4-diol. S-Adenosyl-L-methionine + 2-Methoxy-6-all-trans-polyprenyl-1,4-benzoquinol <=> S-Adenosyl-L-homocysteine + 5-Methoxy-2-methyl-3-(all-trans-polyprenyl)benzene-1,4-diol (R09737, EC 2.1.1.201). Catalysed by demethylmenaquinone methyltransferase / 2-methoxy-6-polyprenyl-1,4-benzoquinol methylase: FPSM_00363.
  D-Fructose 6-phosphate <=> D-Mannose 6-phosphate. D-Mannose 6-phosphate <=> D-Fructose 6-phosphate (R00772, EC 5.3.1.8). Catalysed by mannose-6-phosphate isomerase: FPSM_01014.
  D-Mannose 6-phosphate <=> D-Mannose 1-phosphate (R01818, EC 5.4.2.8). Catalysed by phosphomannomutase: FPSM_01523.
  D-Mannose 1-phosphate <=> GDP-mannose. GTP + D-Mannose 1-phosphate <=> Diphosphate + GDP-mannose (R00885, EC 2.7.7.13). Catalysed by mannose-1-phosphate guanylyltransferase: FPSM_02296.
  D-Glyceraldehyde 3-phosphate + Pyruvate <=> 1-Deoxy-D-xylulose 5-phosphate. Pyruvate + D-Glyceraldehyde 3-phosphate <=> 1-Deoxy-D-xylulose 5-phosphate + CO2 (R05636, EC 2.2.1.7). Catalysed by 1-deoxy-D-xylulose-5-phosphate synthase: FPSM_00310.
  Anthraniloyl-CoA <=> 2-Methylquinolin-4-ol. Anthraniloyl-CoA + 2 Malonyl-CoA <=> 2-Methylquinolin-4-ol + 3 CO2 + 3 CoA (R12049, EC 2.3.1.-). Catalysed by acyl carrier protein: FPSM_00225, FPSM_02387, FPSM_02404.

The pathway described above: Biosynthesis of secondary metabolites - Flavobacterium psychrophilum CSF259-93
KEGG pathway fpc01110
Class: Pathway map
